Cardiolipin Biosynthesis CL(i-12:0/15:0/i-22:0/i-22:0) (SMP0232616)

Organism: Homo sapiens
Category: Metabolite Pathway / Metabolic

Description:
Cardiolipin (CL) is an important component of the inner mitochondrial membrane where it constitutes about 20% of the total lipid composition. It is essential for the optimal function of numerous enzymes that are involved in mitochondrial energy metabolism (Wikipedia). Cardiolipin biosynthesis occurs mainly in the mitochondria, but there also exists an alternative synthesis route for CDP-diacylglycerol that takes place in the endoplasmic reticulum. This second route may supplement this pathway. All membrane-localized enzymes are coloured dark green in the image. First, dihydroxyacetone phosphate (or glycerone phosphate) from glycolysis is used by the cytosolic enzyme glycerol-3-phosphate dehydrogenase [NAD(+)] to synthesize sn-glycerol 3-phosphate. Second, the mitochondrial outer membrane enzyme glycerol-3-phosphate acyltransferase esterifies an acyl-group to the sn-1 position of sn-glycerol 3-phosphate to form 1-acyl-sn-glycerol 3-phosphate (lysophosphatidic acid or LPA). Third, the enzyme 1-acyl-sn-glycerol-3-phosphate acyltransferase converts LPA into phosphatidic acid (PA or 1,2-diacyl-sn-glycerol 3-phosphate) by esterifying an acyl-group to the sn-2 position of the glycerol backbone. PA is then transferred to the inner mitochondrial membrane to continue cardiolipin synthesis. Fourth, magnesium-dependent phosphatidate cytidylyltransferase catalyzes the conversion of PA into CDP-diacylglycerol. Fifth, CDP-diacylglycerol--glycerol-3-phosphate 3-phosphatidyltransferase synthesizes phosphatidylglycerophosphate (PGP). Sixth, phosphatidylglycerophosphatase and protein-tyrosine phosphatase dephosphorylates PGP to form phosphatidylglycerol (PG). Last, cardiolipin synthase catalyzes the synthesis of cardiolipin by transferring a phosphatidyl group from a second CDP-diacylglycerol to PG. It requires a divalent metal cation cofactor.

Reactions among these elements:
1. Dihydroxyacetone phosphate + NADH => Glycerol 3-phosphate + NAD; enzyme: Glycerol-3-phosphate dehydrogenase [NAD(+)], cytoplasmic (GPD1)
2. Isododecanoyl-CoA + Glycerol 3-phosphate => Coenzyme A + LysoPA(i-12:0/0:0); enzyme: Glycerol-3-phosphate acyltransferase (GPAM)

Proteins:
Glycerol-3-phosphate dehydrogenase [NAD(+)], cytoplasmic (GPD1, P21695); 1-Acyl-sn-glycerol-3-phosphate acyltransferase epsilon (AGPAT5, Q9NUQ2); Phosphatidate cytidylyltransferase 2 (CDS2, O95674); CDP-diacylglycerol--glycerol-3-phosphate 3-phosphatidyltransferase, mitochondrial (PGS1, Q32NB8); Phosphatidylglycerophosphatase and protein-tyrosine phosphatase 1 (PTPMT1, Q8WUK0); Cardiolipin synthase (CRLS1, Q9UJA2); Glycerol-3-phosphate acyltransferase

Genes in the diagram:
GPAM

Metabolites:
CDP-DG(i-22:0/i-22:0); Coenzyme A; Cytidine monophosphate; Cytidine triphosphate; Dihydroxyacetone phosphate; Glycerol 3-phosphate; Hydrogen Ion; Isododecanoyl-CoA; LysoPA(i-12:0/0:0); NAD; NADH; Pentadecanoyl-CoA; PG(16:0/16:0); Phosphate; Pyrophosphate; Water

References:
PMID 16678169, PMID 21173190, PMID 22409430, PMID 16460752, PMID 24549054, PMID 7772607, PMID 14702039, PMID 17974005